One subsystem of AGORA2 Salmonella enterica subsp enterica serovar Enteritidis str 78 1757, a genome-scale metabolic model of Salmonella enterica subsp enterica serovar Enteritidis str 78 1757, version 2.01: 33 reactions and 32 genes.

1. 5-deoxyadenosine nuclosidase
   5-Deoxyadenosine + Water → 5-deoxyribose + Adenine  (cytosol)

2. acetylornithine transaminase, EC 2.6.1.11
   N(2)-acetyl-L-ornithine + 2-Oxoglutarate ⇌ 2-acetamido-5-oxopentanoate + L-glutamate  (cytosol)
   Genes: 926036.3.168_7.peg

3. glutamate 5-kinase, EC 2.7.2.11
   ATP + L-glutamate → ADP + L-Glutamate 5-phosphate  (cytosol)
   Genes: 926036.3.4294.peg

4. Glutamate-5-semialdehyde dehydrogenase, reversible, EC 1.2.1.41
   L-Glutamate 5-phosphate + proton + Nicotinamide adenine dinucleotide phosphate - reduced ⇌ L-Glutamate 5-semialdehyde + Nicotinamide adenine dinucleotide phosphate + hydrogenphosphate  (cytosol)
   Genes: 926036.3.4295.peg

5. ornithine transacetylase, EC 2.3.1.35
   N(2)-acetyl-L-ornithine + L-glutamate ⇌ N-acetyl-L-glutamate(2-) + Ornithine  (cytosol)
   Genes: 926036.3.169.peg

6. acetylglutamate kinase, EC 2.7.2.8
   N-acetyl-L-glutamate(2-) + ATP → N-acetyl-L-gamma-glutamyl phosphate(3-) + ADP  (cytosol)
   Genes: SEEE1757_RS24640

7. Adenosylmethionine Decarboxylase, EC 4.1.1.50
   S-Adenosyl-L-methionine + proton → S-Adenosylmethioninamine + Carbon dioxide  (cytosol)
   Genes: SEEE1757_RS40125

8. allophanate hydrolase, EC 3.5.1.54
   Allophanate + Water + 3 proton → 2 Carbon dioxide + 2 Ammonium  (cytosol)
   Genes: SEEE1757_RS45840 and SEEE1757_RS45845

9. amidase, EC 3.5.1.4
   4-Guanidinobutanamide + Water → 4-Guanidinobutanoate + Ammonium  (cytosol)
   Genes: SEEE1757_RS43865 or SEEE1757_RS45425

10. amidase, EC 3.5.1.4
   Water + 2-Phenylacetamide → Ammonium + phenylacetate  (cytosol)
   Genes: SEEE1757_RS43865 or SEEE1757_RS45425

11. amidase, EC 3.5.1.4
   Acetamide + Water → Acetate + Ammonium  (cytosol)
   Genes: SEEE1757_RS45425 or SEEE1757_RS43865

12. amidase, EC 3.5.1.4
   Acrylamide + Water → acrylate + Ammonium  (cytosol)
   Genes: SEEE1757_RS45425 or SEEE1757_RS43865

13. Arginine deiminase, EC 3.5.3.6
   L-arginine + Water → L-citrulline + Ammonium  (cytosol)
   Genes: SEEE1757_RS27330

14. arginine decarboxylase, EC 4.1.1.19
   L-arginine + proton → agmatinium(2+) + Carbon dioxide  (cytosol)
   Genes: SEEE1757_RS28060 or SEEE1757_RS29865

15. agmatinase, EC 3.5.3.11
   agmatinium(2+) + Water → Putrescine + Urea  (cytosol)
   Genes: SEEE1757_RS29820

16. Putrescine Transaminase, EC 2.6.1.29
   2-Oxoglutarate + Putrescine → 4-Aminobutanal + L-glutamate  (cytosol)
   Genes: SEEE1757_RS30505

17. Arginine succinyltransferase, EC 2.3.1.109
   L-arginine + Succinyl-CoA → Coenzyme A + proton + N2-Succinyl-L-arginine  (cytosol)
   Genes: SEEE1757_RS37000

18. Succinylarginine dihydrolase, EC 2.6.1.69
   2 Water + 2 proton + N2-Succinyl-L-arginine → Carbon dioxide + 2 Ammonium + N2-Succinyl-L-ornithine  (cytosol)
   Genes: SEEE1757_RS36990

19. Succinylornithine transaminase, EC 2.6.1.81
   2-Oxoglutarate + N2-Succinyl-L-ornithine → L-glutamate + N2-Succinyl-L-glutamate 5-semialdehyde  (cytosol)
   Genes: SEEE1757_RS37005

20. Succinylglutamic semialdehyde dehydrogenase, EC 1.2.1.71
   Water + Nicotinamide adenine dinucleotide + N2-Succinyl-L-glutamate 5-semialdehyde → 2 proton + Nicotinamide adenine dinucleotide - reduced + N2-Succinyl-L-glutamate  (cytosol)
   Genes: SEEE1757_RS36995

21. Succinylglutamate desuccinylase, EC 3.5.1.96
   Water + N2-Succinyl-L-glutamate → L-glutamate + Succinate  (cytosol)
   Genes: SEEE1757_RS36985

22. Carbamate kinase, EC 2.7.2.2
   ATP + Carbon dioxide + Ammonium ⇌ ADP + Carbamoyl phosphate + 2 proton  (cytosol)
   Genes: SEEE1757_RS27335 or SEEE1757_RS44975

23. L-Erythro-4-Hydroxyglutamate:2-Oxoglutarate Aminotransferase, EC 2.6.1.1
   2-Oxoglutarate + erythro-4-hydroxy-L-glutamate(1-) → 4-hydroxy-2-oxoglutarate(2-) + L-glutamate  (cytosol)
   Genes: SEEE1757_RS32865 or SEEE1757_RS24725

24. 2-dehydro-3-deoxy-phosphogluconate aldolase, EC 4.1.2.14
   4-hydroxy-2-oxoglutarate(2-) ⇌ glyoxylate + Pyruvate  (cytosol)
   Genes: SEEE1757_RS33955 and (SEEE1757_RS27425 or SEEE1757_RS30725 or SEEE1757_RS33955)

25. methylthioadenosine nucleosidase, EC 3.2.2.16
   5-Methylthioadenosine + Water → 5-Methylthio-D-ribose + Adenine  (cytosol)
   Genes: SEEE1757_RS39915 and SEEE1757_RS39915

26. L-ProlineNADP+ 5-oxidoreductase, EC 1.5.1.2
   Nicotinamide adenine dinucleotide phosphate + L-proline ⇌ 1-Pyrroline-5-carboxylate + 2 proton + Nicotinamide adenine dinucleotide phosphate - reduced  (cytosol)
   Genes: SEEE1757_RS44255

27. L-ProlineNAD+ 5-Oxidoreductase, EC 1.5.1.2, 1.5.99.8
   Nicotinamide adenine dinucleotide + L-proline → 1-Pyrroline-5-carboxylate + 2 proton + Nicotinamide adenine dinucleotide - reduced  (cytosol)
   Genes: SEEE1757_RS44255

28. Proline Dehydrogenase, EC 1.5.-.-, 1.5.99.8
   Flavin adenine dinucleotide oxidized + L-proline → 1-Pyrroline-5-carboxylate + Flavin adenine dinucleotide reduced + proton  (cytosol)
   Genes: SEEE1757_RS33260

29. Proline dehydrogenase (trans-4-Hydroxy-L-proline), EC 1.5.99.8
   trans-4-hydroxy-L-proline + Flavin adenine dinucleotide oxidized ⇌ L-1-Pyrroline-3-hydroxy-5-carboxylate + Flavin adenine dinucleotide reduced + proton  (cytosol)
   Genes: SEEE1757_RS33260

30. Glutathionylspermidine amidase, EC 3.5.1.78
   Glutathionylspermidine + Water → Reduced glutathione + Spermidine  (cytosol)
   Genes: SEEE1757_RS30115

31. Glutathionylspermidine synthetase, EC 6.3.1.8
   ATP + Reduced glutathione + Spermidine → ADP + Glutathionylspermidine + proton + hydrogenphosphate  (cytosol)
   Genes: SEEE1757_RS30115

32. Spermidine acetyltransferase, EC 2.3.1.57
   Acetyl-CoA + Spermidine → N(1)-acetylspermidinium(2+) + Coenzyme A + proton  (cytosol)
   Genes: SEEE1757_RS36040

33. Spermidine acetyltransferase (N8), EC 2.3.1.57, 2.6.1.29
   Acetyl-CoA + Spermidine → Coenzyme A + proton + N(8)-acetylspermidinium(2+)  (cytosol)
   Genes: SEEE1757_RS36040

Subsystem: Arginine and proline metabolism